A KEGG organism pathway
Organism: Campylobacter jejuni subsp. jejuni IA3902 (Prokaryotes > Bacteria > Campylobacterota > Campylobacter)
Genes are placed on KEGG's reference pathway by orthology. The organism may not use every step.

## Reaction sequence 1 (genes listed for only part of it)
(1) Sulfur-carrier protein => Adenylyl-[sulfur-carrier protein]. Sulfur-carrier protein + ATP <=> Adenylyl-[sulfur-carrier protein] + Diphosphate (R07459, EC 2.7.7.73). Catalysed by sulfur carrier protein ThiS adenylyltransferase: moeB (CJSA_0989).
(2) Adenylyl-[sulfur-carrier protein] => Thiocarboxy-[sulfur-carrier protein]. Reaction R07461. No gene is listed for this step.
(3) New starting compound: L-Tyrosine => Iminoglycine. L-Tyrosine + S-Adenosyl-L-methionine + Reduced acceptor <=> Iminoglycine + 4-Cresol + 5'-Deoxyadenosine + L-Methionine + Acceptor (R10246, EC 4.1.99.19). Catalysed by 2-iminoacetate synthase: thiH (CJSA_0987).
(4) 1-Deoxy-D-xylulose 5-phosphate + Iminoglycine + Thiocarboxy-[sulfur-carrier protein] => 2-[(2R,5Z)-2-Carboxy-4-methylthiazol-5(2H)-ylidene]ethyl phosphate. 1-Deoxy-D-xylulose 5-phosphate + Iminoglycine + Thiocarboxy-[sulfur-carrier protein] <=> 2-[(2R,5Z)-2-Carboxy-4-methylthiazol-5(2H)-ylidene]ethyl phosphate + Sulfur-carrier protein + 2 H2O (R10247, EC 2.8.1.10). Catalysed by thiazole synthase: thiG (CJSA_0988).
(5) 2-[(2R,5Z)-2-Carboxy-4-methylthiazol-5(2H)-ylidene]ethyl phosphate => 2-(2-Carboxy-4-methylthiazol-5-yl)ethyl phosphate. Reaction R09977. No gene is listed for this step.
(6) New starting compound: Aminoimidazole ribotide => 4-Amino-2-methyl-5-(phosphooxymethyl)pyrimidine. Aminoimidazole ribotide + S-Adenosyl-L-methionine <=> 4-Amino-2-methyl-5-(phosphooxymethyl)pyrimidine + 5'-Deoxyadenosine + L-Methionine + Formate + CO (R03472, EC 4.1.99.17). Catalysed by phosphomethylpyrimidine synthase: thiC (CJSA_0423).
(7) 4-Amino-2-methyl-5-(phosphooxymethyl)pyrimidine => 4-Amino-5-hydroxymethyl-2-methylpyrimidine diphosphate. ATP + 4-Amino-2-methyl-5-(phosphooxymethyl)pyrimidine <=> ADP + 4-Amino-5-hydroxymethyl-2-methylpyrimidine diphosphate (R04509, EC 2.7.4.7). Catalysed by hydroxymethylpyrimidine/phosphomethylpyrimidine kinase: thiD (CJSA_1024).
(8) 4-Amino-5-hydroxymethyl-2-methylpyrimidine diphosphate + 2-(2-Carboxy-4-methylthiazol-5-yl)ethyl phosphate => Thiamin monophosphate. 4-Amino-5-hydroxymethyl-2-methylpyrimidine diphosphate + 2-(2-Carboxy-4-methylthiazol-5-yl)ethyl phosphate <=> Thiamin monophosphate + Diphosphate + CO2 (R10712, EC 2.5.1.3). Catalysed by thiamine-phosphate pyrophosphorylase: CJSA_0986, thiE (CJSA_1023).
(9) Thiamin monophosphate => Thiamin diphosphate. ATP + Thiamin monophosphate <=> ADP + Thiamin diphosphate (R00617, EC 2.7.4.16). Catalysed by thiamine-monophosphate kinase: thiL (CJSA_1382).

## Reaction sequence 2 (genes listed for only part of it)
(1) 5-(2-Hydroxyethyl)-4-methylthiazole => 4-Methyl-5-(2-phosphooxyethyl)thiazole. Reaction R04448. No gene is listed for this step.
(2) New starting compound: 4-Amino-5-hydroxymethyl-2-methylpyrimidine => 4-Amino-2-methyl-5-(phosphooxymethyl)pyrimidine. ATP + 4-Amino-5-hydroxymethyl-2-methylpyrimidine <=> ADP + 4-Amino-2-methyl-5-(phosphooxymethyl)pyrimidine (R03471, EC 2.7.1.49). Catalysed by hydroxymethylpyrimidine/phosphomethylpyrimidine kinase: thiD.
(3) 4-Amino-2-methyl-5-(phosphooxymethyl)pyrimidine => 4-Amino-5-hydroxymethyl-2-methylpyrimidine diphosphate. Reaction R04509 (thiD), as in step 7 of reaction sequence 1.
(4) 4-Amino-5-hydroxymethyl-2-methylpyrimidine diphosphate + 4-Methyl-5-(2-phosphooxyethyl)thiazole => Thiamin monophosphate. 4-Amino-5-hydroxymethyl-2-methylpyrimidine diphosphate + 4-Methyl-5-(2-phosphooxyethyl)thiazole <=> Diphosphate + Thiamin monophosphate (R03223, EC 2.5.1.3). Catalysed by thiamine-phosphate pyrophosphorylase: CJSA_0986, thiE.

## Further reactions
  Thiamin diphosphate => Thiamin triphosphate. Thiamin diphosphate + ADP <=> Thiamin triphosphate + AMP (R11319, EC 2.7.4.3). Catalysed by adenylate kinase: adk (CJSA_0606).
  Thiamine => 4-Amino-5-hydroxymethyl-2-methylpyrimidine + 5-(2-Hydroxyethyl)-4-methylthiazole. Thiamine + H2O <=> 4-Amino-5-hydroxymethyl-2-methylpyrimidine + 5-(2-Hydroxyethyl)-4-methylthiazole + H+ (R02133, EC 3.5.99.2). Catalysed by thiaminase (transcriptional activator TenA): CJSA_0412.
  4-Amino-5-aminomethyl-2-methylpyrimidine => 4-Amino-5-hydroxymethyl-2-methylpyrimidine. 4-Amino-5-aminomethyl-2-methylpyrimidine + H2O <=> 4-Amino-5-hydroxymethyl-2-methylpyrimidine + Ammonia (R09993, EC 3.5.99.2). Catalysed by thiaminase (transcriptional activator TenA): CJSA_0412.
  D-Glyceraldehyde 3-phosphate + Pyruvate => 1-Deoxy-D-xylulose 5-phosphate. Pyruvate + D-Glyceraldehyde 3-phosphate <=> 1-Deoxy-D-xylulose 5-phosphate + CO2 (R05636, EC 2.2.1.7). Catalysed by 1-deoxy-D-xylulose-5-phosphate synthase: dxs (CJSA_0295).
  [Enzyme]-cysteine + L-Cysteine => [Enzyme]-S-sulfanylcysteine. [Enzyme]-cysteine + L-Cysteine <=> [Enzyme]-S-sulfanylcysteine + L-Alanine (R07460, EC 2.8.1.7). Catalysed by cysteine desulfurase: iscS (CJSA_0217).

The pathway described above: Thiamine metabolism - Campylobacter jejuni subsp. jejuni IA3902
KEGG pathway cji00730
Class: Metabolism > Metabolism of cofactors and vitamins
